One subsystem of SR_RA_Cellulose (itsamit/BovineGut), a genome-scale metabolic model of an organism or community that the file does not name: 4 reactions and 5 genes.
The model file names no subsystems; reactions are grouped by the subsystem or pathway that their identifiers have in BiGG, VMH, KEGG or MetaCyc, so a group may be only a fragment of its pathway.

1. acyl coenzyme A ligase, EC 6.2.1.3
   ocdca + ATP + CoA -> PPi + AMP + H+ + strcoa  (c0sr)
   Genes: fig|6666666.1104745.peg.1851

2. acyl coenzyme A ligase, EC 6.2.1.3
   Myristic acid + ATP + CoA -> PPi + AMP + H+ + Myristoyl-CoA  (c0sr)
   Genes: fig|6666666.1104745.peg.1851

3. acyl coenzyme A ligase, EC 6.2.1.3
   ATP + CoA + ocdca -> PPi + AMP + H+ + strcoa  (c0ra)
   Genes: fig|6666666.1104744.peg.3146 or fig|6666666.1104744.peg.1131 or fig|6666666.1104744.peg.945 or fig|6666666.1104744.peg.1270

4. acyl coenzyme A ligase, EC 6.2.1.3
   ATP + CoA + Myristic acid -> PPi + AMP + H+ + Myristoyl-CoA  (c0ra)
   Genes: fig|6666666.1104744.peg.3146 or fig|6666666.1104744.peg.1270 or fig|6666666.1104744.peg.1131 or fig|6666666.1104744.peg.945

Subsystem: long-chain fatty acid activation